One subsystem of AGORA2 Stenotrophomonas maltophilia K279a, a genome-scale metabolic model of Stenotrophomonas maltophilia K279a, version 2.01: 8 reactions and 2 genes.

- O2 [periplasm] + R788 (Fostamatinib) [periplasm] -> CO2 [periplasm] + H+ [cytosol] + phosphate [cytosol] + R406 [periplasm]. Glycerone Phosphate Phosphohydrolase (Fostamatinib), periplasmatic, no gene assigned.
- Chloramphenicol + H+ + NADPH <-> H2O + NADP+ + Nitrosochloramphenicol in the cytosol. Chloramphenicol Microbiota nitroreduction, encoded by 522373.3.454.peg.
- 4 H+ [cytosol] + 0.5 O2 [cytosol] + Ubiquinol-8 [cytosol] -> H2O [cytosol] + 4 H+ [periplasm] + Ubiquinone-8 [cytosol]. Cytochrome Cbb3 oxidase (Ubiquinol), periplasmatic, no gene assigned.
- Clonazepam + 3 H+ + 3 NADPH <-> 7-Aminoclonazepam + 2 H2O + 3 NADP+ in the cytosol. Clonazepam Microbiota nitroreduction, encoded by 522373.3.454.peg.
- 5-Fluorocytosine + H2O + H+ -> 5-Fluorouracil + Ammonium in the cytosol. Cytosine Deaminase (5-Fluorocytosine), encoded by 522373.3.2720.peg.
- ATP [cytosol] + H2O [cytosol] + potassium [periplasm] -> ADP [cytosol] + H+ [periplasm] + potassium [cytosol] + phosphate [cytosol]. H+/K+ Gastric/Non-Gastric P-ATPase And ABC ATPase, periplasmatic (EC 3.6.3.10, 3.6.3.12), no gene assigned.
- 3 H+ + 3 NADPH + Nitrazepam, Benzalin, Neozepam <-> 7-Amino Nitrozepam + 2 H2O + 3 NADP+ in the cytosol. Nitrazepam Microbiota nitroreduction, encoded by 522373.3.454.peg.
- 2 H+ [periplasm] + NADH [cytosol] + NADP+ [cytosol] -> 2 H+ [cytosol] + NAD+ [cytosol] + NADPH [cytosol]. NAD(P) transhydrogenase, periplasmatic (EC 1.6.1.1), no gene assigned.

Genes: 522373.3.454.peg, 522373.3.2720.peg

Subsystem: Drug metabolism